AGORA2 Escherichia coli 2871950: Drug metabolism (part 2 of 2)
Organism: Escherichia coli 2871950
184 reactions and 5 genes.

94. M2 Glucuronide beta-glucuronidase (GMFL_MII_GLC_GLCAASE)
   M2 Glucuronide + Water => D-glucuronate + Gemfibrozil M2 (Benzyl Alcohol Metabolite) + proton  (cytosol)
   Genes: 1116032.3.1712_56.peg

95. M1 Glucuronide beta-glucuronidase (GMFL_MI_GLC_GLCAASE)
   M1 Glucuronide + Water => D-glucuronate + Gemfibrozil M1 (4-Ring Hydroxylated Metabolite) + proton  (cytosol)
   Genes: 1116032.3.1712_56.peg

96. glucuronide-thiomethyl-acetaminophen conjugate beta-glucuronidase (GTACMP_GLCAASE)
   glucuronide-thiomethyl-acetaminophen conjugate + Water => D-glucuronate + thiomethyl-conjugate-acetaminophen  (cytosol)
   Genes: 1116032.3.1712_56.peg

97. H+/K+ Gastric/Non-Gastric P-ATPase And ABC ATPase, periplasmatic (HKtpp), EC 3.6.3.10, 3.6.3.12
   ATP [cytosol] + Water [cytosol] + potassium [periplasm] => ADP [cytosol] + proton [periplasm] + potassium [cytosol] + hydrogenphosphate [cytosol]

98. Hesperetin 3 7-Diglucuronide beta-glucuronidase (HST_37_DIGLC_GLCAASE)
   Water + Hesperetin 3,7-Diglucuronide => D-glucuronate + Hesperetin 7-O-Glucuronide (Aglycone Of Hesperidin)  (cytosol)
   Genes: 1116032.3.1712_56.peg

99. Hesperetin 7-O-Glucuronide (Aglycone Of Hesperidin) beta-glucuronidase (HST_7_GLC_GLCAASE)
   Water + Hesperetin 7-O-Glucuronide (Aglycone Of Hesperidin) => D-glucuronate + Hesperetin  (cytosol)
   Genes: 1116032.3.1712_56.peg

100. Hesperetin 3 7-Diglucuronide beta-glucuronidase (HST_37_DIGLC_GLCAASE2)
   Water + Hesperetin 3,7-Diglucuronide => D-glucuronate + Hesperetin 3-O-Glucuronide (Aglycone Of Hesperidin)  (cytosol)
   Genes: 1116032.3.1712_56.peg

101. Hesperetin 3-O-Glucuronide (Aglycone Of Hesperidin) beta-glucuronidase (HST_3_GLC_GLCAASE)
   Water + Hesperetin 3-O-Glucuronide (Aglycone Of Hesperidin) => D-glucuronate + Hesperetin  (cytosol)
   Genes: 1116032.3.1712_56.peg

102. Hesperetin 3-O-Glucuronide 7-Sulfate beta-glucuronidase (HST_3GLC_7S_GLCAASE)
   Water + Hesperetin 3-O-Glucuronide 7-Sulfate => D-glucuronate + proton + Hesperetin 7-O-Sulfate  (cytosol)
   Genes: 1116032.3.1712_56.peg

103. Hesperetin 7-O-Glucuronide 3-Sulfate beta-glucuronidase (HST_7GLC_3S_GLCAASE)
   Water + Hesperetin 7-O-Glucuronide 3-Sulfate => D-glucuronate + proton + Hesperetin 3-O-Sulfate  (cytosol)
   Genes: 1116032.3.1712_56.peg

104. ibuprofen acyl glucuronide beta-glucuronidase (IBUPGLUC_GLCAASE)
   Water + ibuprofen acyl glucuronide => D-glucuronate + proton + ibuprofen-S  (cytosol)
   Genes: 1116032.3.1712_56.peg

105. Indomethacin Glucuronide beta-glucuronidase (IMN_GLC_GLCAASE)
   Water + Indomethacin Glucuronide => D-glucuronate + proton + Indomethacin  (cytosol)
   Genes: 1116032.3.1712_56.peg

106. Indanyl Glucuronide M1 beta-glucuronidase (INV_M1_GLCAASE)
   Water + Indanyl Glucuronide M1 => D-glucuronate + proton + Indinavir  (cytosol)
   Genes: 1116032.3.1712_56.peg

107. 5-aminosalicylic acid acetylation (ISNZDAc)
   Acetyl-CoA + Isoniazid <=> N-Acetylisoniazid + Coenzyme A  (cytosol)
   Genes: 1116032.3.1538_48.peg

108. Isosorbide 5-Mononitrate 2-Beta-D-Glucuronide beta-glucuronidase (ISOSORBIDE_5MN_GLC_GLCAASE)
   Water + Isosorbide 5-Mononitrate 2-Beta-D-Glucuronide => D-glucuronate + Isosorbide 5-Mononitrate  (cytosol)
   Genes: 1116032.3.1712_56.peg

109. Ketoprofen Glucuronide beta-glucuronidase (KPROFEN_GLC_GLCAASE)
   Water + Ketoprofen Glucuronide => D-glucuronate + proton + Ketoprofen (2-(3-Benzoylphenyl)Propionic Acid)  (cytosol)
   Genes: 1116032.3.1712_56.peg

110. Losartan-N1-glucuronide beta-glucuronidase (LSTN1GLUC_GLCAASE)
   Water + Losartan-N1-glucuronide => D-glucuronate + proton + Losartan  (cytosol)
   Genes: 1116032.3.1712_56.peg

111. Losartan-M4 (glucuronide derivative) beta-glucuronidase (LSTNM4_GLCAASE)
   Water + Losartan-M4 (glucuronide derivative) => D-glucuronate + proton + Losartan-E3174/ losartan-M6  (cytosol)
   Genes: 1116032.3.1712_56.peg

112. Losartan-N2-glucuronide / Losartan-M7 beta-glucuronidase (LSTNM7_GLCAASE)
   Water + Losartan-N2-glucuronide / Losartan-M7 => D-glucuronate + proton + Losartan  (cytosol)
   Genes: 1116032.3.1712_56.peg

113. Midazolam-glucuronide beta-glucuronidase (MDZGLC_GLCAASE)
   Water + Midazolam-Glucuronide => D-glucuronate + proton + Midazolam  (cytosol)
   Genes: 1116032.3.1712_56.peg

114. Midazolam Glucuronide beta-glucuronidase (MDZ_GLC_GLCAASE)
   Water + Midazolam Glucuronide => D-glucuronate + Midazolam  (cytosol)
   Genes: 1116032.3.1712_56.peg

115. Misonidazole Glucuronide beta-glucuronidase (MISO_GLC_GLCAASE)
   Water + Misonidazole Glucuronide => D-glucuronate + Misonidazole  (cytosol)
   Genes: 1116032.3.1712_56.peg

116. Morphine 3-Glucuronide beta-glucuronidase (MRPHN_3GLC_GLCAASE)
   Water + Morphine 3-Glucuronide => D-glucuronate + proton + Morphine  (cytosol)
   Genes: 1116032.3.1712_56.peg

117. Morphine 6-Glucuronide beta-glucuronidase (MRPHN_6GLC_GLCAASE)
   Water + Morphine 6-Glucuronide => D-glucuronate + proton + Morphine  (cytosol)
   Genes: 1116032.3.1712_56.peg

118. Metronidazole Beta-D-Glucuronide beta-glucuronidase (MTZ_GLC_GLCAASE)
   Water + Metronidazole Beta-D-Glucuronide => D-glucuronate + Metronidazole  (cytosol)
   Genes: 1116032.3.1712_56.peg

119. Nisoldipine (M5) Glucuronide beta-glucuronidase (NSLDP_M5_GLC_GLCAASE)
   Water + Nisoldipine (M5) Glucuronide => D-glucuronate + proton + Nisoldipine (M5)  (cytosol)
   Genes: 1116032.3.1712_56.peg

120. Norverapamil Glucuronide beta-glucuronidase (NVERP_GLC_GLCAASE)
   Water + proton + Norverapamil Glucuronide => D-glucuronate + Norverapamil  (cytosol)
   Genes: 1116032.3.1712_56.peg

121. beta-glucuronidase reaction product export Norverapamil, periplasmatic (NVERPtepp)
   Norverapamil [cytosol] => Norverapamil [periplasm]

122. Nitrazepam Microbiota nitroreduction, periplasmatic (NZP_NRepp)
   3 proton [periplasm] + 3 Nicotinamide adenine dinucleotide phosphate - reduced [cytosol] + Nitrazepam, Benzalin, Neozepam [periplasm] <=> 7-Amino Nitrozepam [periplasm] + 2 Water [periplasm] + 3 Nicotinamide adenine dinucleotide phosphate [cytosol]

123. N-Hydroxylated Phenacetin Glucuronide beta-glucuronidase (N_OH_PHTN_GLC_GLCAASE)
   N-Hydroxylated Phenacetin Glucuronide + Water => N-Hydroxylated Phenacetin + D-glucuronate  (cytosol)
   Genes: 1116032.3.1712_56.peg

124. O-Desmethylepigalantamine Glucuronide beta-glucuronidase (ODSM_EGLTMN_GLC_GLCAASE)
   Water + O-Desmethylepigalantamine Glucuronide => D-glucuronate + O-Desmethylepigalantamine  (cytosol)
   Genes: 1116032.3.1712_56.peg

125. O-Desmethylgalantamine Glucuronide beta-glucuronidase (ODSM_GLTMN_GLC_GLCAASE)
   Water + O-Desmethylgalantamine Glucuronide => D-glucuronate + O-Desmethylgalantamine  (cytosol)
   Genes: 1116032.3.1712_56.peg

126. Etravarine Monohydroxylated Glucuronide (M7) beta-glucuronidase (OH_ETR_GLC_GLCAASE)
   Water + Etravarine Monohydroxylated Glucuronide (M7) => D-glucuronate + proton + Etravarine Monohydroxylated (M1, M2, M3)  (cytosol)
   Genes: 1116032.3.1712_56.peg

127. Phenobarbital O-Glucuronide beta-glucuronidase (OH_PBL_GLC_GLCAASE)
   Water + Phenobarbital O-Glucuronide => D-glucuronate + P-Hydroxyphenobarbital  (cytosol)
   Genes: 1116032.3.1712_56.peg

128. 3-(3-Hydroxyphenyl)Propionate Glucuronide beta-glucuronidase (PHPPA_GLC_GLCAASE)
   Water + 3-(3-Hydroxyphenyl)Propionate Glucuronide => D-glucuronate + p-hydroxyphenylpropionic acid  (cytosol)
   Genes: 1116032.3.1712_56.peg

129. Phenacetin Glucuronide beta-glucuronidase (PHTN_GLC_GLCAASE)
   Water + Phenacetin Glucuronide => N-Hydroxylated Phenacetin + D-glucuronate  (cytosol)
   Genes: 1116032.3.1712_56.peg

130. Probenecid Acyl Beta-D-Glucuronide beta-glucuronidase (PROB_GLC_GLCAASE)
   Water + Probenecid Acyl Beta-D-Glucuronide => D-glucuronate + proton + Probenecid  (cytosol)
   Genes: 1116032.3.1712_56.peg

131. Prontosil Glucuronide beta-glucuronidase (PRONT_GLC_GLCAASE)
   Water + Prontosil Glucuronide => D-glucuronate + Prontosil  (cytosol)
   Genes: 1116032.3.1712_56.peg

132. Propranolol Glucuronide beta-glucuronidase (PROPL_GLC_GLCAASE)
   Water + Propranolol Glucuronide => D-glucuronate + Propranolol  (cytosol)
   Genes: 1116032.3.1712_56.peg

133. Paroxetine Mii Glucuronide beta-glucuronidase (PRX_MII_GLC_GLCAASE)
   Water + Paroxetine Mii Glucuronide => D-glucuronate + proton + Paroxetine Mii  (cytosol)
   Genes: 1116032.3.1712_56.peg

134. Paroxetine Mi Glucuronide beta-glucuronidase (PRX_MI_GLC_GLCAASE)
   Water + Paroxetine Mi Glucuronide => D-glucuronate + proton + Paroxetine Mi  (cytosol)
   Genes: 1116032.3.1712_56.peg

135. pitavastatin-glucuronide beta-glucuronidase (PTVSTGLUC_GLCAASE)
   2 Water + pitavastatin-glucuronide => 2 D-glucuronate + 2 proton + pitavastatin  (cytosol)
   Genes: 1116032.3.1712_56.peg

136. pravastatin glucuronide beta-glucuronidase (PVSGLUC_GLCAASE)
   Water + pravastatin glucuronide => D-glucuronate + pravastatin  (cytosol)
   Genes: 1116032.3.1712_56.peg

137. Lactam N-Glucuronide Of R406 beta-glucuronidase (R406_GLC_GLCAASE)
   Water + Lactam N-Glucuronide Of R406 => D-glucuronate + proton + R406  (cytosol)
   Genes: 1116032.3.1712_56.peg

138. Glucuronide R529 beta-glucuronidase (R529_GLC_GLCAASE)
   Water + Glucuronide R529 => D-glucuronate + proton + R529  (cytosol)
   Genes: 1116032.3.1712_56.peg

139. Regorafenib-glucuronide beta-glucuronidase (REGFNB_GLC_GLCAASE)
   Water + regorafenib-N-ß-glucuronide => D-glucuronate + proton + Regorafenib  (cytosol)
   Genes: 1116032.3.1712_56.peg

140. Repaglinide Acyl-Beta-D-Glucuronide beta-glucuronidase (REP_GLC_GLCAASE)
   Water + Repaglinide Acyl-Beta-D-Glucuronide => D-glucuronate + proton + Repaglinide  (cytosol)
   Genes: 1116032.3.1712_56.peg

141. SKF 104557 Carbamyl Glucuronide beta-glucuronidase (RPN_104557_CB_GLC_GLCAASE)
   Water + SKF 104557 Carbamyl Glucuronide => Carbon dioxide + D-glucuronate + proton + SKF 104557 (N-Despropyl Ropinirole)  (cytosol)
   Genes: 1116032.3.1712_56.peg

142. SKF 96990 Glucuronide beta-glucuronidase (RPN_96990_GLC_GLCAASE)
   Water + SKF 96990 Glucuronide => D-glucuronate + SKF 96990  (cytosol)
   Genes: 1116032.3.1712_56.peg

143. SKF 89124 Glucuronide beta-glucuronidase (RPN_OH_GLC_GLCAASE)
   Water + SKF 89124 Glucuronide => D-glucuronate + Hydroxy Ropinirole  (cytosol)
   Genes: 1116032.3.1712_56.peg

144. rosuvastatin-glucuronide beta-glucuronidase (RSVGLUC_GLCAASE)
   2 Water + rosuvastatin-glucuronide => 2 D-glucuronate + 2 proton + rosuvastatin  (cytosol)
   Genes: 1116032.3.1712_56.peg

145. R-6-Hydroxywarfarin Glucuronate beta-glucuronidase (R_6OH_WARF_GLC_GLCAASE)
   R-6-Hydroxywarfarin Glucuronate + Water => R-6-Hydroxywarfarin + D-glucuronate + 2 proton  (cytosol)
   Genes: 1116032.3.1712_56.peg

146. R-7-Hydroxy Warfarin Glucuronate beta-glucuronidase (R_7OH_WARF_GLC_GLCAASE)
   R-7-Hydroxy Warfarin Glucuronate + Water => R-7-Hydroxywarfarin + D-glucuronate + 2 proton  (cytosol)
   Genes: 1116032.3.1712_56.peg

147. R-8-Hydroxywarfarin Glucuronate beta-glucuronidase (R_8OH_WARF_GLC_GLCAASE)
   R-8-Hydroxywarfarin Glucuronate + Water => R-8-Hydroxywarfarin + D-glucuronate + 2 proton  (cytosol)
   Genes: 1116032.3.1712_56.peg

148. SCH 488128 beta-glucuronidase (SCH_488128_GLCAASE)
   Water + SCH 488128 => Ezetimibe + D-glucuronate  (cytosol)
   Genes: 1116032.3.1712_56.peg

149. SCH 57871 Glucuronide beta-glucuronidase (SCH_57871_GLC_GLCAASE)
   Water + SCH 57871 Glucuronide => D-glucuronate + SCH 57871  (cytosol)
   Genes: 1116032.3.1712_56.peg

150. Selenate reductase (2-demethylmenaquinone), periplasmatic (SELRdmqpp)
   2-Demethylmenaquinol 8 [cytosol] + selenate [periplasm] => 2-Demethylmenaquinone 8 [cytosol] + Water [periplasm] + selenite [periplasm]

151. Selenate reductase (Menaquinol), periplasmatic (SELRmqpp)
   Menaquinol 8 [cytosol] + selenate [periplasm] => Water [periplasm] + Menaquinone 8 [cytosol] + selenite [periplasm]

152. Nw 1689 Acyl Glucuronide beta-glucuronidase (SFND_1689_GLC_GLCAASE)
   Water + Nw 1689 Acyl Glucuronide => D-glucuronate + proton + Nw 1689 (N-Dealkylated Safinamide)  (cytosol)
   Genes: 1116032.3.1712_56.peg

153. Sulfathiazole Glucuronide beta-glucuronidase (SFTZ_GLC_GLCAASE)
   Water + Sulfathiazole Glucuronide => D-glucuronate + Sulfathiazole  (cytosol)
   Genes: 1116032.3.1712_56.peg

154. simvastatin-acyl-glucuronide beta-glucuronidase (SIMVGLUC_GLCAASE)
   Water + simvastatin-acyl-glucuronide => D-glucuronate + proton + simvastatin dihydroxy acid form  (cytosol)
   Genes: 1116032.3.1712_56.peg

155. 2-Sulfamoylacetylphenol Glucuronide beta-glucuronidase (SMAP_GLC_GLCAASE)
   Water + 2-Sulfamoylacetylphenol Glucuronide => D-glucuronate + proton + 2-Sulfamoylacetylphenol  (cytosol)
   Genes: 1116032.3.1712_56.peg

156. SN38 glucuronide beta-glucuronidase (SN38G_GLCAASE)
   Water + SN38 glucuronide => D-glucuronate + proton + SN-38  (cytosol)
   Genes: 1116032.3.1712_56.peg

157. Sulfinpyrazone Glucuronide beta-glucuronidase (SPZ_GLC_GLCAASE)
   Water + Sulfinpyrazone Glucuronide => D-glucuronate + Sulfinpyrazone  (cytosol)
   Genes: 1116032.3.1712_56.peg

158. Sulfinpyrazone Sulfone Glucuronide beta-glucuronidase (SPZ_SFN_GLC_GLCAASE)
   Water + Sulfinpyrazone Sulfone Glucuronide => D-glucuronate + Sulfinpyrazone Sulfone  (cytosol)
   Genes: 1116032.3.1712_56.peg

159. Sitagliptin M3 (Ether Glucuronide Conjugate Of A Hydroxylated Derivative) beta-glucuronidase (STG_M3_GLCAASE)
   Water + Sitagliptin M3 (Ether Glucuronide Conjugate Of A Hydroxylated Derivative) => D-glucuronate + Sitagliptin  (cytosol)
   Genes: 1116032.3.1712_56.peg

160. Sitagliptin M4 (N-Carbomyl Glucuronide Conjugate) beta-glucuronidase (STG_M4_GLCAASE)
   Water + proton + Sitagliptin M4 (N-Carbomyl Glucuronide Conjugate) => Carbon dioxide + D-glucuronate + Sitagliptin  (cytosol)
   Genes: 1116032.3.1712_56.peg

161. S-4-Hydroxywarfarin Glucuronate beta-glucuronidase (S_4OH_WARF_GLC_GLCAASE)
   S-4-Hydroxywarfarin Glucuronate + Water => S-4-Hydroxywarfarin + D-glucuronate + 2 proton  (cytosol)
   Genes: 1116032.3.1712_56.peg

162. S-6-Hydroxywarfarin Glucuronate beta-glucuronidase (S_6OH_WARF_GLC_GLCAASE)
   S-6-Hydroxywarfarin Glucuronate + Water => S-6-Hydroxywarfarin + D-glucuronate + 2 proton  (cytosol)
   Genes: 1116032.3.1712_56.peg

163. N-(2-Methyl-3-Chlorophenyl)-Anthranilic Acid beta-glucuronidase (TAT_GLCAASE)
   Water + N-(2-Methyl-3-Chlorophenyl)-Anthranilic Acid => D-glucuronate + proton + Tolfenamic Acid  (cytosol)
   Genes: 1116032.3.1712_56.peg

164. Troglitazone Glucuronide beta-glucuronidase (TGZ_GLC_GLCAASE)
   Water + Troglitazone Glucuronide => D-glucuronate + Troglitazone  (cytosol)
   Genes: 1116032.3.1712_56.peg

165. NAD(P) transhydrogenase, periplasmatic (THD2pp), EC 1.6.1.1
   2 proton [periplasm] + Nicotinamide adenine dinucleotide - reduced [cytosol] + Nicotinamide adenine dinucleotide phosphate [cytosol] => 2 proton [cytosol] + Nicotinamide adenine dinucleotide [cytosol] + Nicotinamide adenine dinucleotide phosphate - reduced [cytosol]

166. N-(2-Hydroxymethyl-3-Chlorophenyl)-Anthranilic Acid beta-glucuronidase (TLF_A_M1_GLCAASE)
   Water + N-(2-Hydroxymethyl-3-Chlorophenyl)-Anthranilic Acid => D-glucuronate + proton + Tolfenamic Acid 2  (cytosol)
   Genes: 1116032.3.1712_56.peg

167. N-(2-Hydroxymethyl-3-Chloro-4-Hydroxyphenyl)-Anthranilic Acid beta-glucuronidase (TLF_A_M2_GLCAASE)
   Water + N-(2-Hydroxymethyl-3-Chloro-4-Hydroxyphenyl)-Anthranilic Acid => D-glucuronate + proton + Tolfenamic Acid 2A  (cytosol)
   Genes: 1116032.3.1712_56.peg

168. N-(2-Formyl-3-Chlorophenyl) Anthranilic Acid beta-glucuronidase (TLF_A_M3_GLCAASE)
   Water + N-(2-Formyl-3-Chlorophenyl) Anthranilic Acid => D-glucuronate + proton + Tolfenamic Acid 3  (cytosol)
   Genes: 1116032.3.1712_56.peg

169. Tolfenamic Acid M4A beta-glucuronidase (TLF_A_M4A_GLCAASE)
   Water + Tolfenamic Acid M4A => D-glucuronate + proton + Tolfenamic Acid 1A  (cytosol)
   Genes: 1116032.3.1712_56.peg

170. N-(2-Methyl-3- Chloro-4-Hydroxyphenyl)-Anthranilic Acid beta-glucuronidase (TLF_A_M4_GLCAASE)
   Water + N-(2-Methyl-3- Chloro-4-Hydroxyphenyl)-Anthranilic Acid => D-glucuronate + proton + Tolfenamic Acid 1A  (cytosol)
   Genes: 1116032.3.1712_56.peg

171. Tolfenamic Acid M5A beta-glucuronidase (TLF_A_M5A_GLCAASE)
   Water + Tolfenamic Acid M5A => D-glucuronate + Tolfenamic Acid 1B  (cytosol)
   Genes: 1116032.3.1712_56.peg

172. Tolfenamic Acid M5B beta-glucuronidase (TLF_A_M5B_GLCAASE)
   Water + Tolfenamic Acid M5B => D-glucuronate + N-(2-Methyl-3-Chloro-5-Hydroxyphenyl)-Anthranilic Acid  (cytosol)
   Genes: 1116032.3.1712_56.peg

173. N-(2-Methyl-3-Chloro-5-Hydroxyphenyl)-Anthranilic Acid beta-glucuronidase (TLF_A_M5_GLCAASE)
   Water + N-(2-Methyl-3-Chloro-5-Hydroxyphenyl)-Anthranilic Acid => D-glucuronate + proton + Tolfenamic Acid 1B  (cytosol)
   Genes: 1116032.3.1712_56.peg

174. N-(2-Carboxy-3-Chlorophenyl)-Anthranilic Acid beta-glucuronidase (TLF_A_M6_GLCAASE)
   Water + N-(2-Carboxy-3-Chlorophenyl)-Anthranilic Acid => D-glucuronate + proton + Tolfenamic Acid 4  (cytosol)
   Genes: 1116032.3.1712_56.peg

175. N-(2-Methyl-3-Chloro-4-Metoxyphenyl)-Anthranilic Acid beta-glucuronidase (TLF_A_M9_GLCAASE)
   Water + N-(2-Methyl-3-Chloro-4-Metoxyphenyl)-Anthranilic Acid => D-glucuronate + proton + Tolfenamic Acid 1X  (cytosol)
   Genes: 1116032.3.1712_56.peg

176. Telmisartan Glucuronide beta-glucuronidase (TLMS_GLC_GLCAASE)
   Water + Telmisartan Glucuronide => D-glucuronate + proton + Telmisartan  (cytosol)
   Genes: 1116032.3.1712_56.peg

177. Tolcapone N-Acetyl Amino Glucuronide beta-glucuronidase (TOLCP_AC_GLC_GLCAASE)
   Water + Tolcapone N-Acetyl Amino Glucuronide => D-glucuronate + Tolcapone N-Acetyl Amino Metabolite  (cytosol)
   Genes: 1116032.3.1712_56.peg

178. Tolcapone Amine Glucuronide beta-glucuronidase (TOLCP_AM_GLC_GLCAASE)
   Water + Tolcapone Amine Glucuronide => D-glucuronate + Tolcapone Amine Derivative  (cytosol)
   Genes: 1116032.3.1712_56.peg

179. Tolcapone 3-Beta-D-Glucuronide beta-glucuronidase (TOLCP_GLC_GLCAASE)
   Water + Tolcapone 3-Beta-D-Glucuronide => D-glucuronate + Tolcapone  (cytosol)
   Genes: 1116032.3.1712_56.peg

180. Tempol 1-O-Glucuronide And 4-O-Glucoside beta-glucuronidase (TPNO_1GLC_4G_GLCAASE)
   Water + Tempol 1-O-Glucuronide And 4-O-Glucoside => D-glucuronate + proton + Tempol 4-O-Glucoside  (cytosol)
   Genes: 1116032.3.1712_56.peg

181. Tempol 4-O-Glucuronide beta-glucuronidase (TPNO_4GLC_GLCAASE)
   Water + Tempol 4-O-Glucuronide => D-glucuronate + proton + Tempol Hydroxylamine  (cytosol)
   Genes: 1116032.3.1712_56.peg

182. thiomethyl-sulphoxide-acetaminophen-glucuronide beta-glucuronidase (TSACMGLUC_GLCAASE)
   Water + thiomethyl-sulphoxide-acetaminophen-glucuronide => D-glucuronate + thiomethyl-sulphoxide-conjugate-acetaminophen  (cytosol)
   Genes: 1116032.3.1712_56.peg

183. Eltrombopag M3 (Glucuronide Conjugate) beta-glucuronidase (ELTR_M3_GLCAASE)
   2 S-Adenosyl-L-homocysteine + Eltrombopag M3 (Glucuronide Conjugate) + 4 proton + 2 Nicotinamide adenine dinucleotide - reduced => 2 S-Adenosyl-L-methionine + D-glucuronate + 2 Nicotinamide adenine dinucleotide + Sb-611855 (Intermediate Of M3)  (cytosol)
   Genes: 1116032.3.1712_56.peg

184. glucuronide-conjugate of 3-methoxy-acetaminophen beta-glucuronidase (GLC3MEACP_GLCAASE)
   S-Adenosyl-L-methionine + glucuronide-conjugate of 3-methoxy-acetaminophen + Water => 3-methoxy-acetaminophen + S-Adenosyl-L-homocysteine + D-glucuronate + proton  (cytosol)
   Genes: 1116032.3.1712_56.peg